One subsystem of ecHuman-GEM-basic (HanhanXioyoge/ECOMAP), a genome-scale metabolic model of Homo sapiens: 5700 reactions and 648 genes (part 12 of 25).
The model file names no subsystems; reactions are grouped by the subsystem or pathway that their identifiers have in BiGG, VMH, KEGG or MetaCyc, so a group may be only a fragment of its pathway.

2198. MAR05951
   ornithine [extracellular] + valine [cytosol] -> ornithine [cytosol] + valine [extracellular]
   Genes: SLC7A9 and SLC7A6 and SLC3A1

2199. MAR05894
   Na+ [extracellular] + ornithine [cytosol] + threonine [extracellular] -> Na+ [cytosol] + ornithine [extracellular] + threonine [cytosol]
   Genes: SLC7A6

2200. MAR05952
   ornithine [extracellular] + threonine [cytosol] -> ornithine [cytosol] + threonine [extracellular]
   Genes: SLC7A9 and SLC7A6 and SLC3A1

2201. MAR05904
   isoleucine [extracellular] + Na+ [extracellular] + ornithine [cytosol] -> isoleucine [cytosol] + Na+ [cytosol] + ornithine [extracellular]
   Genes: SLC7A6

2202. MAR06301
   H+ [inner mitochondria] + lysine [mitochondria] + ornithine [cytosol] -> H+ [mitochondria] + lysine [cytosol] + ornithine [mitochondria]
   Genes: SLC25A15 or SLC25A2

2203. MAR05877
   lysine [cytosol] + Na+ [extracellular] + proline [extracellular] -> lysine [extracellular] + Na+ [cytosol] + proline [cytosol]
   Genes: SLC7A6

2204. MAR05917
   lysine [extracellular] + proline [cytosol] -> lysine [cytosol] + proline [extracellular]
   Genes: SLC7A9 and SLC7A6 and SLC3A1

2205. MAR05887
   lysine [cytosol] + Na+ [extracellular] + valine [extracellular] -> lysine [extracellular] + Na+ [cytosol] + valine [cytosol]
   Genes: SLC7A6

2206. MAR05919
   lysine [extracellular] + valine [cytosol] -> lysine [cytosol] + valine [extracellular]
   Genes: SLC7A9 and SLC7A6 and SLC3A1

2207. MAR05892
   lysine [cytosol] + Na+ [extracellular] + threonine [extracellular] -> lysine [extracellular] + Na+ [cytosol] + threonine [cytosol]
   Genes: SLC7A6

2208. MAR05920
   lysine [extracellular] + threonine [cytosol] -> lysine [cytosol] + threonine [extracellular]
   Genes: SLC7A9 and SLC7A6 and SLC3A1

2209. MAR06302
   H+ [inner mitochondria] + lysine [cytosol] + ornithine [mitochondria] -> H+ [mitochondria] + lysine [mitochondria] + ornithine [cytosol]
   Genes: SLC25A15 or SLC25A2

2210. MAR06305
   citrulline [cytosol] + H+ [cytosol] + lysine [mitochondria] -> citrulline [mitochondria] + H+ [mitochondria] + lysine [cytosol]
   Genes: SLC25A2

2211. MAR06317
   citrulline [mitochondria] + H+ [inner mitochondria] + ornithine [cytosol] -> citrulline [cytosol] + H+ [mitochondria] + ornithine [mitochondria]
   Genes: SLC25A15 or SLC25A2

2212. MAR05906
   citrulline [cytosol] + isoleucine [extracellular] + Na+ [extracellular] -> citrulline [extracellular] + isoleucine [cytosol] + Na+ [cytosol]
   Genes: SLC7A6

2213. MAR06315
   citrulline [cytosol] + H+ [inner mitochondria] + histidine [mitochondria] -> citrulline [mitochondria] + H+ [mitochondria] + histidine [cytosol]
   Genes: SLC25A2

2214. MAR06327
   citrulline [mitochondria] + H+ [inner mitochondria] -> citrulline [cytosol] + H+ [mitochondria]
   Genes: SLC25A15 or SLC25A2

2215. MAR06318
   citrulline [cytosol] + H+ [cytosol] + ornithine [mitochondria] -> citrulline [mitochondria] + H+ [mitochondria] + ornithine [cytosol]
   Genes: SLC25A15 or SLC25A2

2216. MAR06325
   H+ [inner mitochondria] + histidine [cytosol] -> H+ [mitochondria] + histidine [mitochondria]
   Genes: SLC25A2

2217. MAR06326
   H+ [inner mitochondria] + histidine [mitochondria] -> H+ [mitochondria] + histidine [cytosol]
   Genes: SLC25A2

2218. MAR05105
   H+ [cytosol] + ornithine [mitochondria] -> H+ [mitochondria] + ornithine [cytosol]
   Genes: SLC25A15 or SLC25A2

2219. MAR08016
   lysine [cytosol] -> lysine [peroxisome]

2220. MAR08918
   lysine [cytosol] <-> lysine [nucleus]

2221. MAR06321
   H+ [cytosol] + lysine [mitochondria] -> H+ [mitochondria] + lysine [cytosol]
   Genes: SLC25A15 or SLC25A2

2222. MAR05091
   threonine [extracellular] -> threonine [cytosol]
   Genes: (SLC7A8 and SLC3A2) or SLC7A2 or SLC7A5 or SLC36A1 or SLC7A10 or SLC7A1 or SLC43A1 or SLC7A7 or SLC7A3 or SLC43A2

2223. (reversible)
   serine [extracellular] + threonine [cytosol] -> serine [cytosol] + threonine [extracellular]
   Genes: SLC7A5

2224. MAR04468
   serine [cytosol] <-> serine [peroxisome]

2225. MAR05114
   serine [cytosol] -> serine [mitochondria]
   Genes: SFXN3 or SFXN1

2226. MAR05501
   serine [cytosol] + tryptophan [extracellular] -> serine [extracellular] + tryptophan [cytosol]
   Genes: SLC7A5

2227. MAR05079
   serine [extracellular] -> serine [cytosol]
   Genes: (SLC7A8 and SLC3A2) or SLC7A2 or SLC7A5 or SLC36A1 or SLC7A10 or SLC7A1 or SLC43A1 or SLC7A7 or SLC7A3 or SLC43A2

2228. MAR05503
   serine [cytosol] + tyrosine [extracellular] -> serine [extracellular] + tyrosine [cytosol]
   Genes: SLC7A5

2229. (reversible)
   serine [extracellular] + tryptophan [cytosol] -> serine [cytosol] + tryptophan [extracellular]
   Genes: SLC7A5

2230. (reversible)
   proline [extracellular] + serine [cytosol] -> proline [cytosol] + serine [extracellular]
   Genes: SLC7A5

2231. Transport of L-Proline   via Proton Symport, Reversible, Lysosomal (reversible), EC 1.14.11.2
   H+ [cytosol] + proline [cytosol] -> H+ [lysosome] + proline [lysosome]
   Genes: SLC36A1

2232. Transport of L-Proline   via Proton Symport, Reversible, Lysosomal, EC 1.14.11.2
   H+ [lysosome] + proline [lysosome] -> H+ [cytosol] + proline [cytosol]
   Genes: SLC36A1

2233. Transport of L-Proline, Mitochondrial, EC 1.5.99.8
   proline [cytosol] -> proline [mitochondria]

2234. MAR05126
   H+ [inner mitochondria] + proline [mitochondria] -> H+ [mitochondria] + proline [cytosol]

2235. MAR04963
   glutamate [mitochondria] + proline [cytosol] -> glutamate [cytosol] + proline [mitochondria]

2236. MAR03825
   aspartate [mitochondria] + glutamate [cytosol] + H+ [inner mitochondria] -> aspartate [cytosol] + glutamate [mitochondria] + H+ [mitochondria]
   Genes: SLC25A13 or SLC25A12

2237. (reversible)
   3-sulfinoalanine [mitochondria] + aspartate [cytosol] -> 3-sulfinoalanine [cytosol] + aspartate [mitochondria]
   Genes: SLC25A13 or SLC25A12

2238. MAR03863
   3-sulfinoalanine [cytosol] + aspartate [mitochondria] -> 3-sulfinoalanine [mitochondria] + aspartate [cytosol]
   Genes: SLC25A13 or SLC25A12

2239. MAR03864
   3-sulfinoalanine [mitochondria] + glutamate [cytosol] + H+ [inner mitochondria] -> 3-sulfinoalanine [cytosol] + glutamate [mitochondria] + H+ [mitochondria]
   Genes: SLC25A13 or SLC25A12

2240. MAR09737
   aspartate [cytosol] -> aspartate [extracellular]

2241. MAR05328
   aspartate [extracellular] + Na+ [extracellular] -> aspartate [cytosol] + Na+ [cytosol]
   Genes: SLC1A3 or SLC1A6 or SLC1A1 or SLC1A2 or SLC25A20

2242. MAR05447
   aspartate [extracellular] + H+ [extracellular] + K+ [cytosol] + 3 Na+ [extracellular] -> aspartate [cytosol] + H+ [cytosol] + K+ [extracellular] + 3 Na+ [cytosol]
   Genes: SLC1A3 or SLC1A6 or SLC1A1 or SLC1A2 or SLC1A7

2243. Aspartate Intake by System Asct-1 Transporter
   aspartate [extracellular] + Na+ [extracellular] + proline [cytosol] -> aspartate [cytosol] + Na+ [cytosol] + proline [extracellular]
   Genes: SLC1A4

2244. MAR05322
   Na+ [extracellular] + proline [extracellular] -> Na+ [cytosol] + proline [cytosol]
   Genes: SLC6A7 or SLC6A15 or SLC38A1 or SLC38A2 or SLC38A4 or SLC6A20

2245. MAR05087
   proline [cytosol] -> proline [extracellular]
   Genes: SLC7A2 or SLC7A8 or SLC7A5 or SLC36A1 or SLC7A1 or SLC43A1 or SLC7A7 or SLC7A3 or SLC43A2

2246. (reversible)
   proline [extracellular] + tryptophan [cytosol] -> proline [cytosol] + tryptophan [extracellular]
   Genes: SLC7A5 or ABCA1

2247. MAR05125
   H+ [inner mitochondria] + proline [cytosol] -> H+ [mitochondria] + proline [mitochondria]

2248. MAR05506
   proline [cytosol] + serine [extracellular] -> proline [extracellular] + serine [cytosol]
   Genes: SLC7A5

2249. (reversible)
   proline [extracellular] + tyrosine [cytosol] -> proline [cytosol] + tyrosine [extracellular]
   Genes: SLC7A5

2250. MAR05527
   proline [cytosol] + tryptophan [extracellular] -> proline [extracellular] + tryptophan [cytosol]
   Genes: SLC7A5 or ABCA1

2251. (reversible)
   proline [extracellular] + valine [cytosol] -> proline [cytosol] + valine [extracellular]
   Genes: SLC7A5

2252. MAR05544
   proline [cytosol] + tyrosine [extracellular] -> proline [extracellular] + tyrosine [cytosol]
   Genes: SLC7A5

2253. (reversible)
   proline [extracellular] + threonine [cytosol] -> proline [cytosol] + threonine [extracellular]
   Genes: SLC7A5

2254. MAR05564
   proline [cytosol] + valine [extracellular] -> proline [extracellular] + valine [cytosol]
   Genes: SLC7A5

2255. MAR05740
   Na+ [extracellular] + proline [extracellular] + serine [cytosol] -> Na+ [cytosol] + proline [cytosol] + serine [extracellular]
   Genes: SLC7A6

2256. MAR05565
   proline [cytosol] + threonine [extracellular] -> proline [extracellular] + threonine [cytosol]
   Genes: SLC7A5

2257. MAR05742
   Na+ [extracellular] + proline [extracellular] + tryptophan [cytosol] -> Na+ [cytosol] + proline [cytosol] + tryptophan [extracellular]
   Genes: SLC7A6

2258. MAR05641
   Na+ [extracellular] + proline [cytosol] + serine [extracellular] -> Na+ [cytosol] + proline [extracellular] + serine [cytosol]
   Genes: SLC7A6 or SLC7A5

2259. MAR05743
   Na+ [extracellular] + phenylalanine [cytosol] + proline [extracellular] -> Na+ [cytosol] + phenylalanine [extracellular] + proline [cytosol]
   Genes: SLC7A6

2260. MAR05682
   Na+ [extracellular] + phenylalanine [extracellular] + tryptophan [cytosol] -> Na+ [cytosol] + phenylalanine [cytosol] + tryptophan [extracellular]
   Genes: SLC7A6

2261. MAR05667
   Na+ [extracellular] + phenylalanine [cytosol] + tryptophan [extracellular] -> Na+ [cytosol] + phenylalanine [extracellular] + tryptophan [cytosol]
   Genes: SLC7A6 or SLC7A5

2262. MAR05683
   Na+ [extracellular] + phenylalanine [extracellular] + tyrosine [cytosol] -> Na+ [cytosol] + phenylalanine [cytosol] + tyrosine [extracellular]
   Genes: SLC7A6

2263. MAR05698
   Na+ [extracellular] + phenylalanine [cytosol] + tyrosine [extracellular] -> Na+ [cytosol] + phenylalanine [extracellular] + tyrosine [cytosol]
   Genes: SLC7A6

2264. MAR05686
   Na+ [extracellular] + phenylalanine [extracellular] + proline [cytosol] -> Na+ [cytosol] + phenylalanine [cytosol] + proline [extracellular]
   Genes: SLC7A6

2265. MAR05773
   Na+ [extracellular] + phenylalanine [cytosol] + valine [extracellular] -> Na+ [cytosol] + phenylalanine [extracellular] + valine [cytosol]
   Genes: SLC7A6

2266. MAR05688
   Na+ [extracellular] + phenylalanine [extracellular] + valine [cytosol] -> Na+ [cytosol] + phenylalanine [cytosol] + valine [extracellular]
   Genes: SLC7A6

2267. MAR05788
   Na+ [extracellular] + phenylalanine [cytosol] + threonine [extracellular] -> Na+ [cytosol] + phenylalanine [extracellular] + threonine [cytosol]
   Genes: SLC7A6

2268. MAR05689
   Na+ [extracellular] + phenylalanine [extracellular] + threonine [cytosol] -> Na+ [cytosol] + phenylalanine [cytosol] + threonine [extracellular]
   Genes: SLC7A6

2269. Transport of Methyl-Histidine by System L Transport (Lat2), EC 3.1.1.4
   phenylalanine [cytosol] + 3-Methylhistidine [extracellular] -> phenylalanine [extracellular] + 3-Methylhistidine [cytosol]

2270. Transport of L-Phenylalanine by Atb0 Transporter
   chloride [extracellular] + 2 Na+ [extracellular] + phenylalanine [extracellular] -> chloride [cytosol] + 2 Na+ [cytosol] + phenylalanine [cytosol]
   Genes: SLC6A14

2271. Transport of Phenylalanine by Y+Lat1 Or Y+Lat2 with Symport of H
   arginine [cytosol] + H+ [extracellular] + phenylalanine [extracellular] -> arginine [extracellular] + H+ [cytosol] + phenylalanine [cytosol]
   Genes: (SLC7A6 and SLC3A2) or (SLC7A7 and SLC3A2)

2272. Phenylalanine Transport by B0At3
   chloride [extracellular] + Na+ [extracellular] + phenylalanine [extracellular] -> chloride [cytosol] + Na+ [cytosol] + phenylalanine [cytosol]
   Genes: CLTRN and SLC6A18

2273. Transport of Methyl-Histidine by System L Transport (Lat2) (reversible), EC 3.1.1.4
   phenylalanine [extracellular] + 3-Methylhistidine [cytosol] -> phenylalanine [cytosol] + 3-Methylhistidine [extracellular]

2274. Transport of Methyl-Histidine by System N Transport (reversible), EC 3.1.1.4
   Na+ [extracellular] + 3-Methylhistidine [extracellular] -> Na+ [cytosol] + 3-Methylhistidine [cytosol]

2275. Transport of Methyl-Histidine by System N Transport, EC 3.1.1.4
   Na+ [cytosol] + 3-Methylhistidine [cytosol] -> Na+ [extracellular] + 3-Methylhistidine [extracellular]

2276. Transport of Methyl-Histidine by System L Transport (Lat1), EC 3.1.1.4
   leucine [cytosol] + 3-Methylhistidine [extracellular] -> leucine [extracellular] + 3-Methylhistidine [cytosol]

2277. MAR09595
   chloride [extracellular] + leucine [extracellular] + 2 Na+ [extracellular] -> chloride [cytosol] + leucine [cytosol] + 2 Na+ [cytosol]
   Genes: SLC6A9 or SLC6A14

2278. Transport of L-Cystine (L-Leucine antiport) by B0, +At Transporter
   cystine [extracellular] + leucine [cytosol] -> cystine [cytosol] + leucine [extracellular]
   Genes: SLC7A9 and SLC3A1

2279. Leucine Transport by B0At3
   chloride [extracellular] + leucine [extracellular] + Na+ [extracellular] -> chloride [cytosol] + leucine [cytosol] + Na+ [cytosol]
   Genes: CLTRN and SLC6A18

2280. Transport of L-Kynurenine, EC 5.1.3.1
   kynurenine [extracellular] + leucine [cytosol] -> kynurenine [cytosol] + leucine [extracellular]
   Genes: SLC43A1

2281. Transport of Methyl-Histidine by System L Transport (Lat1) (reversible), EC 3.1.1.4
   leucine [extracellular] + 3-Methylhistidine [cytosol] -> leucine [cytosol] + 3-Methylhistidine [extracellular]

2282. Transport of 3-O-Methyldopa
   3-O-methyldopa [extracellular] + leucine [cytosol] -> 3-O-methyldopa [cytosol] + leucine [extracellular]

2283. Transport of 3-O-Methyldopa (reversible)
   3-O-methyldopa [cytosol] + leucine [extracellular] -> 3-O-methyldopa [extracellular] + leucine [cytosol]

2284. Transport of 3-Methoxy-Tyrosine into Mitochondrial
   3-O-methyldopa [cytosol] -> 3-O-methyldopa [mitochondria]

2285. MAR05326
   Na+ [extracellular] + threonine [extracellular] -> Na+ [cytosol] + threonine [cytosol]
   Genes: SLC6A15 or SLC38A1 or SLC38A2 or SLC38A4 or SLC6A14

2286. MAR05530
   threonine [cytosol] + tryptophan [extracellular] -> threonine [extracellular] + tryptophan [cytosol]
   Genes: SLC7A5 or ABCA1

2287. MAR05509
   serine [cytosol] + threonine [extracellular] -> serine [extracellular] + threonine [cytosol]
   Genes: SLC7A5

2288. (reversible)
   serine [extracellular] + tyrosine [cytosol] -> serine [cytosol] + tyrosine [extracellular]
   Genes: SLC7A5

2289. MAR05508
   serine [cytosol] + valine [extracellular] -> serine [extracellular] + valine [cytosol]
   Genes: SLC7A5

2290. (reversible)
   serine [extracellular] + valine [cytosol] -> serine [cytosol] + valine [extracellular]
   Genes: SLC7A5

2291. MAR05665
   Na+ [extracellular] + serine [cytosol] + tryptophan [extracellular] -> Na+ [cytosol] + serine [extracellular] + tryptophan [cytosol]
   Genes: SLC7A6 or SLC7A5

2292. MAR05636
   Na+ [extracellular] + serine [extracellular] + tryptophan [cytosol] -> Na+ [cytosol] + serine [cytosol] + tryptophan [extracellular]
   Genes: SLC7A6 or SLC7A5

2293. MAR05695
   Na+ [extracellular] + serine [cytosol] + tyrosine [extracellular] -> Na+ [cytosol] + serine [extracellular] + tyrosine [cytosol]
   Genes: SLC7A6

2294. MAR05638
   Na+ [extracellular] + serine [extracellular] + tyrosine [cytosol] -> Na+ [cytosol] + serine [cytosol] + tyrosine [extracellular]
   Genes: SLC7A6 or SLC7A5

2295. MAR05770
   Na+ [extracellular] + serine [cytosol] + valine [extracellular] -> Na+ [cytosol] + serine [extracellular] + valine [cytosol]
   Genes: SLC7A6

2296. MAR05643
   Na+ [extracellular] + serine [extracellular] + valine [cytosol] -> Na+ [cytosol] + serine [cytosol] + valine [extracellular]
   Genes: SLC7A6 or SLC7A5

2297. MAR05785
   Na+ [extracellular] + serine [cytosol] + threonine [extracellular] -> Na+ [cytosol] + serine [extracellular] + threonine [cytosol]
   Genes: SLC7A6 or SLC1A5 or SLC1A4

2298. MAR05644
   Na+ [extracellular] + serine [extracellular] + threonine [cytosol] -> Na+ [cytosol] + serine [cytosol] + threonine [extracellular]
   Genes: SLC7A6 or SLC1A5 or SLC1A4

2299. MAR08687
   cystine [extracellular] + serine [cytosol] -> cystine [cytosol] + serine [extracellular]
   Genes: SLC7A9 and SLC7A6 and SLC3A1

2300. MAR06374
   H+ [extracellular] + serine [extracellular] -> H+ [cytosol] + serine [cytosol]
   Genes: SLC36A1 or SLC36A4 or SLC36A3 or SLC36A2

2301. MAR06375
   Na+ [extracellular] + serine [extracellular] -> Na+ [cytosol] + serine [cytosol]
   Genes: SLC6A15 or SLC38A1 or SLC38A2 or SLC38A4 or SLC6A19 or SLC6A14

2302. MAR06381
   H+ [cytosol] + Na+ [extracellular] + serine [extracellular] -> H+ [extracellular] + Na+ [cytosol] + serine [cytosol]
   Genes: SLC38A5 or SLC38A1 or SLC38A2 or SLC38A4 or SLC6A14

2303. MAR08735
   H+ [cytosol] + 2 Na+ [extracellular] + serine [extracellular] -> H+ [extracellular] + 2 Na+ [cytosol] + serine [cytosol]
   Genes: SLC38A5

2304. MAR09600
   chloride [extracellular] + 2 Na+ [extracellular] + serine [extracellular] -> chloride [cytosol] + 2 Na+ [cytosol] + serine [cytosol]
   Genes: SLC6A9 or SLC6A14

2305. Serine Transport by B0At3
   chloride [extracellular] + Na+ [extracellular] + serine [extracellular] -> chloride [cytosol] + Na+ [cytosol] + serine [cytosol]
   Genes: CLTRN and SLC6A18

2306. (reversible)
   threonine [extracellular] + tryptophan [cytosol] -> threonine [cytosol] + tryptophan [extracellular]
   Genes: SLC7A5 or ABCA1

2307. MAR05547
   threonine [cytosol] + tyrosine [extracellular] -> threonine [extracellular] + tyrosine [cytosol]
   Genes: SLC7A5 or SLC4A5

2308. (reversible)
   threonine [extracellular] + tyrosine [cytosol] -> threonine [cytosol] + tyrosine [extracellular]
   Genes: SLC7A5 or SLC4A5

2309. MAR05572
   threonine [cytosol] + valine [extracellular] -> threonine [extracellular] + valine [cytosol]
   Genes: SLC7A5

2310. (reversible)
   threonine [extracellular] + valine [cytosol] -> threonine [cytosol] + valine [extracellular]
   Genes: SLC7A5

2311. MAR05674
   Na+ [extracellular] + threonine [cytosol] + tryptophan [extracellular] -> Na+ [cytosol] + threonine [extracellular] + tryptophan [cytosol]
   Genes: SLC7A6 or SLC7A5

2312. MAR05787
   Na+ [extracellular] + threonine [extracellular] + tryptophan [cytosol] -> Na+ [cytosol] + threonine [cytosol] + tryptophan [extracellular]
   Genes: SLC7A6

2313. MAR05704
   Na+ [extracellular] + threonine [cytosol] + tyrosine [extracellular] -> Na+ [cytosol] + threonine [extracellular] + tyrosine [cytosol]
   Genes: SLC7A6

2314. MAR05789
   Na+ [extracellular] + threonine [extracellular] + tyrosine [cytosol] -> Na+ [cytosol] + threonine [cytosol] + tyrosine [extracellular]
   Genes: SLC7A6

2315. MAR05749
   Na+ [extracellular] + proline [extracellular] + threonine [cytosol] -> Na+ [cytosol] + proline [cytosol] + threonine [extracellular]
   Genes: SLC7A6

2316. MAR05671
   Na+ [extracellular] + proline [cytosol] + tryptophan [extracellular] -> Na+ [cytosol] + proline [extracellular] + tryptophan [cytosol]
   Genes: SLC7A6 or SLC7A5

2317. MAR05744
   Na+ [extracellular] + proline [extracellular] + tyrosine [cytosol] -> Na+ [cytosol] + proline [cytosol] + tyrosine [extracellular]
   Genes: SLC7A6

2318. MAR05701
   Na+ [extracellular] + proline [cytosol] + tyrosine [extracellular] -> Na+ [cytosol] + proline [extracellular] + tyrosine [cytosol]
   Genes: SLC7A6

2319. MAR05748
   Na+ [extracellular] + proline [extracellular] + valine [cytosol] -> Na+ [cytosol] + proline [cytosol] + valine [extracellular]
   Genes: SLC7A6

2320. MAR05777
   Na+ [extracellular] + proline [cytosol] + valine [extracellular] -> Na+ [cytosol] + proline [extracellular] + valine [cytosol]
   Genes: SLC7A6

2321. MAR06373
   H+ [extracellular] + proline [extracellular] -> H+ [cytosol] + proline [cytosol]
   Genes: SLC36A1 or SLC36A4 or SLC36A3 or SLC36A2

2322. MAR05792
   Na+ [extracellular] + proline [cytosol] + threonine [extracellular] -> Na+ [cytosol] + proline [extracellular] + threonine [cytosol]
   Genes: SLC7A6

2323. Transport of L-Proline by the Apical Imino Amino Acid Transporters
   chloride [extracellular] + 2 Na+ [extracellular] + proline [extracellular] -> chloride [cytosol] + 2 Na+ [cytosol] + proline [cytosol]
   Genes: CLTRN and SLC6A20

2324. Glutamate Intake by System Asct-1 Transporter
   glutamate [extracellular] + Na+ [extracellular] + proline [cytosol] -> glutamate [cytosol] + Na+ [cytosol] + proline [extracellular]
   Genes: SLC1A4

2325. MAR04931
   cystine [extracellular] + glutamate [cytosol] -> cystine [cytosol] + glutamate [extracellular]
   Genes: SLC7A11 and SLC3A2

2326. MAR04932
   glutamate [extracellular] + H+ [extracellular] + K+ [cytosol] + 3 Na+ [extracellular] -> glutamate [cytosol] + H+ [cytosol] + K+ [extracellular] + 3 Na+ [cytosol]
   Genes: SLC1A3 or SLC1A6 or SLC1A1 or SLC1A2 or SLC1A7

2327. MAR05122
   glutamate [cytosol] + H+ [cytosol] -> glutamate [mitochondria] + H+ [mitochondria]
   Genes: SLC25A22 or SLC25A18

2328. MAR05332
   ATP [cytosol] + glutamate [cytosol] + H2O [cytosol] -> ADP [cytosol] + glutamate [extracellular] + H+ [cytosol] + Pi [cytosol]
   Genes: SLC17A6 or SLC17A7 or SLC17A8

2329. MAR05330
   glutamate [extracellular] + Na+ [extracellular] -> glutamate [cytosol] + Na+ [cytosol]
   Genes: SLC1A3 or SLC1A6 or SLC1A1 or SLC1A2 or SLC1A7 or SLC6A19 or SLC25A20

2330. MAR08888
   glutamate [cytosol] <-> glutamate [endoplasmic reticulum]

2331. Orotate-Glutamate Antiport, EC 3.1.1.31
   glutamate [cytosol] + orotate [extracellular] -> glutamate [extracellular] + orotate [cytosol]
   Genes: SLC22A7

2332. Orotate-Glutamate Antiport (reversible), EC 3.1.1.31
   glutamate [extracellular] + orotate [cytosol] -> glutamate [cytosol] + orotate [extracellular]
   Genes: SLC22A7

2333. MAR04875
   orotate [cytosol] <-> orotate [extracellular]

2334. Orotate Transporter
   H+ [extracellular] + orotate [extracellular] -> H+ [cytosol] + orotate [cytosol]

2335. (S)-dihydroorotate:NAD+ oxidoreductase (reversible), EC 1.3.5.2, 1.3.1.14
   orotate [cytosol] + ubiquinol [mitochondria] -> (S)-dihydroorotate [cytosol] + ubiquinone [mitochondria]
   Genes: DHODH

2336. (S)-dihydroorotate:NAD+ oxidoreductase, EC 1.3.5.2, 1.3.1.14
   (S)-dihydroorotate [cytosol] + ubiquinone [mitochondria] -> orotate [cytosol] + ubiquinol [mitochondria]
   Genes: DHODH

2337. Glutamate Transport by B0At3
   chloride [extracellular] + glutamate [extracellular] + Na+ [extracellular] -> chloride [cytosol] + glutamate [cytosol] + Na+ [cytosol]
   Genes: CLTRN and SLC6A18

2338. MAR08938
   2 Na+ [extracellular] + proline [extracellular] -> 2 Na+ [cytosol] + proline [cytosol]
   Genes: SLC6A7

2339. MAR09617
   chloride [extracellular] + Na+ [extracellular] + proline [extracellular] -> chloride [cytosol] + Na+ [cytosol] + proline [cytosol]
   Genes: SLC6A7

2340. MAR05779
   Na+ [extracellular] + threonine [cytosol] + valine [extracellular] -> Na+ [cytosol] + threonine [extracellular] + valine [cytosol]
   Genes: SLC7A6

2341. MAR05794
   Na+ [extracellular] + threonine [extracellular] + valine [cytosol] -> Na+ [cytosol] + threonine [cytosol] + valine [extracellular]
   Genes: SLC7A6

2342. MAR05089
   valine [cytosol] <-> valine [extracellular]
   Genes: (SLC7A8 and SLC3A2) or SLC7A2 or SLC7A5 or SLC36A1 or SLC7A1 or SLC43A1 or SLC7A7 or SLC7A3 or SLC43A2

2343. MAR05314
   Na+ [extracellular] + valine [extracellular] -> Na+ [cytosol] + valine [cytosol]
   Genes: SLC6A15 or SLC6A19 or SLC6A14

2344. Valine Reversible Mitochondrial Transport
   valine [cytosol] <-> valine [mitochondria]

2345. MAR05118
   H+ [inner mitochondria] + valine [cytosol] -> H+ [mitochondria] + valine [mitochondria]

2346. (reversible)
   tryptophan [extracellular] + valine [cytosol] -> tryptophan [cytosol] + valine [extracellular]
   Genes: SLC7A5 or ABCA1

2347. MAR05080
   tryptophan [cytosol] <-> tryptophan [extracellular]
   Genes: (SLC7A8 and SLC3A2) or SLC7A2 or SLC7A5 or SLC16A10 or SLC36A1 or SLC7A1 or SLC43A1 or SLC7A7 or SLC7A3 or SLC43A2

2348. MAR05317
   Na+ [extracellular] + tryptophan [extracellular] -> Na+ [cytosol] + tryptophan [cytosol]
   Genes: SLC6A19 or SLC6A14

2349. MAR05524
   tryptophan [cytosol] + tyrosine [extracellular] -> tryptophan [extracellular] + tyrosine [cytosol]
   Genes: SLC7A5

2350. (reversible)
   tryptophan [extracellular] + tyrosine [cytosol] -> tryptophan [cytosol] + tyrosine [extracellular]
   Genes: SLC7A5

2351. MAR05529
   tryptophan [cytosol] + valine [extracellular] -> tryptophan [extracellular] + valine [cytosol]
   Genes: SLC7A5 or ABCA1

2352. MAR05668
   Na+ [extracellular] + tryptophan [extracellular] + tyrosine [cytosol] -> Na+ [cytosol] + tryptophan [cytosol] + tyrosine [extracellular]
   Genes: SLC7A6 or SLC7A5

2353. MAR05697
   Na+ [extracellular] + tryptophan [cytosol] + tyrosine [extracellular] -> Na+ [cytosol] + tryptophan [extracellular] + tyrosine [cytosol]
   Genes: SLC7A6

2354. MAR05673
   Na+ [extracellular] + tryptophan [extracellular] + valine [cytosol] -> Na+ [cytosol] + tryptophan [cytosol] + valine [extracellular]
   Genes: SLC7A6 or SLC7A5

2355. MAR05772
   Na+ [extracellular] + tryptophan [cytosol] + valine [extracellular] -> Na+ [cytosol] + tryptophan [extracellular] + valine [cytosol]
   Genes: SLC7A6

2356. Transport of L-Tryptophan by Atb0 Transporter
   chloride [extracellular] + 2 Na+ [extracellular] + tryptophan [extracellular] -> chloride [cytosol] + 2 Na+ [cytosol] + tryptophan [cytosol]
   Genes: SLC6A14

2357. Transport of 3-Hydroxy-L-Kynurenine
   3-hydroxy-L-kynurenine [extracellular] + tryptophan [cytosol] -> 3-hydroxy-L-kynurenine [cytosol] + tryptophan [extracellular]
   Genes: SLC7A5

2358. Transport of 3-Hydroxy-L-Kynurenine (reversible)
   3-hydroxy-L-kynurenine [cytosol] + tryptophan [extracellular] -> 3-hydroxy-L-kynurenine [extracellular] + tryptophan [cytosol]
   Genes: SLC7A5

2359. Tyrptophan Transport by B0At3
   chloride [extracellular] + Na+ [extracellular] + tryptophan [extracellular] -> chloride [cytosol] + Na+ [cytosol] + tryptophan [cytosol]
   Genes: CLTRN and SLC6A18

2360. (reversible)
   tyrosine [extracellular] + valine [cytosol] -> tyrosine [cytosol] + valine [extracellular]
   Genes: SLC7A5

2361. Vesicular Transport
   tyrosine [cytosol] -> tyrosine [mitochondria]

2362. MAR05074
   tyrosine [cytosol] <-> tyrosine [extracellular]
   Genes: (SLC7A8 and SLC3A2) or SLC7A2 or SLC7A5 or SLC16A10 or SLC36A1 or SLC7A1 or SLC43A1 or SLC7A7 or SLC7A3 or SLC43A2

2363. MAR05318
   Na+ [extracellular] + tyrosine [extracellular] -> Na+ [cytosol] + tyrosine [cytosol]
   Genes: SLC6A19 or SLC6A14

2364. MAR05099
   H+ [inner mitochondria] + tyrosine [cytosol] -> H+ [mitochondria] + tyrosine [mitochondria]

2365. MAR05546
   tyrosine [cytosol] + valine [extracellular] -> tyrosine [extracellular] + valine [cytosol]
   Genes: SLC7A5

2366. MAR05703
   Na+ [extracellular] + tyrosine [extracellular] + valine [cytosol] -> Na+ [cytosol] + tyrosine [cytosol] + valine [extracellular]
   Genes: SLC7A6

2367. MAR05774
   Na+ [extracellular] + tyrosine [cytosol] + valine [extracellular] -> Na+ [cytosol] + tyrosine [extracellular] + valine [cytosol]
   Genes: SLC7A6

2368. Transport of L-Tyrosine by Atb0 Transporter
   chloride [extracellular] + 2 Na+ [extracellular] + tyrosine [extracellular] -> chloride [cytosol] + 2 Na+ [cytosol] + tyrosine [cytosol]
   Genes: SLC6A14

2369. Tyrosine Transport by B0At3
   chloride [extracellular] + Na+ [extracellular] + tyrosine [extracellular] -> chloride [cytosol] + Na+ [cytosol] + tyrosine [cytosol]
   Genes: CLTRN and SLC6A18

2370. MAR09598
   chloride [extracellular] + 2 Na+ [extracellular] + valine [extracellular] -> chloride [cytosol] + 2 Na+ [cytosol] + valine [cytosol]
   Genes: SLC6A9 or SLC6A14

2371. Valine Transport by B0At3
   chloride [extracellular] + Na+ [extracellular] + valine [extracellular] -> chloride [cytosol] + Na+ [cytosol] + valine [cytosol]
   Genes: CLTRN and SLC6A18

2372. Transport of L-Threonine by Atb0 Transporter
   chloride [extracellular] + 2 Na+ [extracellular] + threonine [extracellular] -> chloride [cytosol] + 2 Na+ [cytosol] + threonine [cytosol]
   Genes: SLC6A14

2373. MAR05059
   proline [lysosome] -> proline [cytosol]
   Genes: SLC36A1

2374. MAR08917
   lysine [extracellular] + Na+ [extracellular] -> lysine [cytosol] + Na+ [cytosol]
   Genes: SLC22A5 or SLC6A14

2375. MAR09596
   chloride [extracellular] + lysine [extracellular] + 2 Na+ [extracellular] -> chloride [cytosol] + lysine [cytosol] + 2 Na+ [cytosol]
   Genes: SLC6A9 or SLC6A14

2376. MAR09594
   chloride [extracellular] + isoleucine [extracellular] + 2 Na+ [extracellular] -> chloride [cytosol] + isoleucine [cytosol] + 2 Na+ [cytosol]
   Genes: SLC6A9 or SLC6A14

2377. Iso-Leucine Transport by B0At3
   chloride [extracellular] + isoleucine [extracellular] + Na+ [extracellular] -> chloride [cytosol] + isoleucine [cytosol] + Na+ [cytosol]
   Genes: CLTRN and SLC6A18

2378. MAR09606
   glycine [extracellular] + H+ [cytosol] + Na+ [extracellular] -> glycine [cytosol] + H+ [extracellular] + Na+ [cytosol]
   Genes: SLC38A5

2379. MAR09616
   chloride [extracellular] + glycine [extracellular] + Na+ [extracellular] -> chloride [cytosol] + glycine [cytosol] + Na+ [cytosol]
   Genes: SLC6A5 or SLC6A9

2380. MAR06382
   asparagine [extracellular] + H+ [cytosol] + Na+ [extracellular] -> asparagine [cytosol] + H+ [extracellular] + Na+ [cytosol]
   Genes: SLC38A5 or SLC38A1 or SLC38A2 or SLC38A4 or SLC6A14

2381. Transport of L-Asparagine by Atb0 Transporter
   asparagine [extracellular] + chloride [extracellular] + 2 Na+ [extracellular] -> asparagine [cytosol] + chloride [cytosol] + 2 Na+ [cytosol]
   Genes: SLC6A14

2382. Asparagine Transport by B0At3
   asparagine [extracellular] + chloride [extracellular] + Na+ [extracellular] -> asparagine [cytosol] + chloride [cytosol] + Na+ [cytosol]
   Genes: CLTRN and SLC6A18

2383. MAR05053
   glycine [lysosome] -> glycine [cytosol]
   Genes: SLC36A1

2384. Diffusion of Putriscine into the Endothelial Cells
   putrescine [extracellular] <-> putrescine [cytosol]

2385. MAR04959
   putrescine [cytosol] <-> putrescine [mitochondria]

2386. MAR06372
   alanine [extracellular] + H+ [extracellular] -> alanine [cytosol] + H+ [cytosol]
   Genes: SLC36A1 or SLC36A4 or SLC36A3 or SLC36A2

2387. Transport of Hydroxy-Proline
   alanine [extracellular] + Na+ [extracellular] + trans-4-hydroxy-L-proline [cytosol] -> alanine [cytosol] + Na+ [cytosol] + trans-4-hydroxy-L-proline [extracellular]
   Genes: SLC1A4

2388. Transport of L-Oh-Proline by the Apical Imino Amino Acid Transporters in Kidney And Intestine
   chloride [extracellular] + 2 Na+ [extracellular] + trans-4-hydroxy-L-proline [extracellular] -> chloride [cytosol] + 2 Na+ [cytosol] + trans-4-hydroxy-L-proline [cytosol]
   Genes: CLTRN and SLC6A20

2389. Transport of Trans-4-Hydroxy-L-Proline
   trans-4-hydroxy-L-proline [extracellular] <-> trans-4-hydroxy-L-proline [mitochondria]

2390. MAR09591
   alanine [extracellular] + chloride [extracellular] + 2 Na+ [extracellular] -> alanine [cytosol] + chloride [cytosol] + 2 Na+ [cytosol]
   Genes: SLC6A9 or SLC6A14

2391. MAR09605
   alanine [extracellular] + H+ [cytosol] + Na+ [extracellular] -> alanine [cytosol] + H+ [extracellular] + Na+ [cytosol]
   Genes: SLC38A5

2392. Alanine Transport by B0At3
   alanine [extracellular] + chloride [extracellular] + Na+ [extracellular] -> alanine [cytosol] + chloride [cytosol] + Na+ [cytosol]
   Genes: CLTRN and SLC6A18

2393. MAR05064
   alanine [lysosome] -> alanine [cytosol]
   Genes: SLC36A1

2394. MAR07680
   cys-gly [extracellular] + 2 H+ [extracellular] -> cys-gly [cytosol] + 2 H+ [cytosol]
   Genes: SLC15A1 or SLC15A2

2395. MAR08771
   ATP [cytosol] + GSH [cytosol] + H2O [cytosol] -> ADP [cytosol] + GSH [mitochondria] + H+ [cytosol] + Pi [cytosol]

2396. MAR09014
   GSH [cytosol] -> GSH [peroxisome]

2397. MAR06248
   estrone 3-sulfate [extracellular] -> estrone 3-sulfate [cytosol]
   Genes: SLCO2B1

2398. MAR07946
   estrone 3-sulfate [extracellular] + 2 Na+ [extracellular] -> estrone 3-sulfate [cytosol] + 2 Na+ [cytosol]
   Genes: SLC10A1 or SLC10A2

2399. Estrone-Sulphate Transport by ABCa8
   ATP [cytosol] + estrone 3-sulfate [extracellular] + H2O [cytosol] -> ADP [cytosol] + estrone 3-sulfate [cytosol] + H+ [cytosol] + Pi [cytosol]
   Genes: ABCA8

2400. MAR08943, EC 6.2.1.-
   arachidonate [extracellular] + Na+ [extracellular] -> arachidonate [cytosol] + Na+ [cytosol]
   Genes: SLC27A6 or SLC27A1 or SLC27A3 or SLC27A4

2401. Arachidonate (N-C18:1) Transport by FATP
   arachidonate [extracellular] + ATP [cytosol] + CoA [cytosol] -> AMP [cytosol] + arachidonyl-CoA [cytosol] + PPi [cytosol]
   Genes: SLC27A1 or SLC27A4

2402. Fatty Acid Intracellular Transport, EC 2.3.1.21
   arachidonyl-CoA [cytosol] <-> arachidonyl-CoA [peroxisome]

2403. MAR03014
   arachidonyl-CoA [cytosol] + ATP [cytosol] + H2O [cytosol] -> ADP [cytosol] + arachidonyl-CoA [peroxisome] + H+ [cytosol] + Pi [cytosol]
   Genes: IDH3G or PDZD4 or ABCD1 or SLC6A8 or PNCK or SRPK3 or BCAP31

2404. MAR07681
   3 acetylcholine [cytosol] + 2 ATP [cytosol] + 2 H2O [cytosol] -> 3 acetylcholine [extracellular] + 2 ADP [cytosol] + 2 H+ [cytosol] + 2 Pi [cytosol]
   Genes: SLC18A3

2405. MAR08363
   acetylcholine [cytosol] <-> acetylcholine [nucleus]

2406. MAR01859
   glycochenodeoxycholate [cytosol] + lepidimoide [cytosol] -> glycochenodeoxycholate [extracellular] + lepidimoide [extracellular]

2407. Bile Acid Intracellular Transport, EC 1.14.19.1
   glycochenodeoxycholate [extracellular] <-> glycochenodeoxycholate [cytosol]

2408. Bile Acid Intracellular Transport, EC 1.14.19.1
   glycochenodeoxycholate [peroxisome] <-> glycochenodeoxycholate [cytosol]

2409. MAR01874
   ATP [cytosol] + glycochenodeoxycholate [cytosol] + H2O [cytosol] -> ADP [cytosol] + glycochenodeoxycholate [extracellular] + H+ [cytosol] + Pi [cytosol]
   Genes: ABCB11 or ABCC3 or ABCC4 or SLC51A or SLC51B

2410. (reversible)
   glycochenodeoxycholate [extracellular] + lepidimoide [extracellular] -> glycochenodeoxycholate [cytosol] + lepidimoide [cytosol]

2411. MAR01867
   glycochenodeoxycholate [extracellular] + 2 Na+ [extracellular] -> glycochenodeoxycholate [cytosol] + 2 Na+ [cytosol]
   Genes: SLC10A1 or SLC10A2

2412. MAR09652
   homovanillate [cytosol] -> homovanillate [extracellular]

2413. (reversible)
   AKG [mitochondria] + L-2-aminoadipate [cytosol] -> AKG [cytosol] + L-2-aminoadipate [mitochondria]
   Genes: SLC25A21

2414. MAR04738
   2-aminoadipate 6-semialdehyde [cytosol] + L-2-aminoadipate [mitochondria] -> 2-aminoadipate 6-semialdehyde [mitochondria] + L-2-aminoadipate [cytosol]

2415. (reversible)
   2-aminoadipate 6-semialdehyde [mitochondria] + L-2-aminoadipate [cytosol] -> 2-aminoadipate 6-semialdehyde [cytosol] + L-2-aminoadipate [mitochondria]

2416. Transport of L-2-Aminoadipate
   L-2-aminoadipate [extracellular] <-> L-2-aminoadipate [cytosol]

2417. (reversible)
   (R)-3-hydroxybutanoate [extracellular] + 2-hydroxybutyrate [cytosol] -> (R)-3-hydroxybutanoate [cytosol] + 2-hydroxybutyrate [extracellular]
   Genes: SLC16A8 or SLC16A6 or SLC16A7 or SLC16A3 or SLC16A1 or SLC16A4 or SLC16A5

2418. MAR08075
   2-hydroxybutyrate [extracellular] + H+ [extracellular] -> 2-hydroxybutyrate [cytosol] + H+ [cytosol]
   Genes: SLC16A7 or SLC16A3 or SLC16A1

2419. MAR08671
   chloride [extracellular] + 2 iodide [cytosol] -> chloride [cytosol] + 2 iodide [extracellular]
   Genes: SLC26A4

2420. MAR06989
   iodide [extracellular] + Na+ [extracellular] -> iodide [cytosol] + Na+ [cytosol]
   Genes: SLC5A5

2421. MAR06990
   iodide [cytosol] <-> iodide [endoplasmic reticulum]

2422. MAR07739
   iodide [cytosol] -> iodide [extracellular]
   Genes: SLC5A8

2423. MAR08924
   iodide [extracellular] + 2 Na+ [extracellular] -> iodide [cytosol] + 2 Na+ [cytosol]
   Genes: SLC5A5

2424. Transport of Guanidinoacetic Acid
   chloride [extracellular] + guanidinoacetate [extracellular] + 2 Na+ [extracellular] -> chloride [cytosol] + guanidinoacetate [cytosol] + 2 Na+ [cytosol]

2425. Transport of Guanidinoacetic Acid
   guanidinoacetate [extracellular] <-> guanidinoacetate [cytosol]

2426. MAR09601
   beta-alanine [extracellular] + chloride [extracellular] + 2 Na+ [extracellular] -> beta-alanine [cytosol] + chloride [cytosol] + 2 Na+ [cytosol]
   Genes: SLC6A6 or SLC6A9 or SLC6A14

2427. B-Alanine Secretion via Secretory Vesicle (ATP Driven), EC 2.3.1.65
   ATP [cytosol] + beta-alanine [cytosol] + H2O [cytosol] -> ADP [cytosol] + beta-alanine [extracellular] + H+ [cytosol] + Pi [cytosol]
   Genes: SLC32A1

2428. MAR04952
   beta-alanine [extracellular] -> beta-alanine [cytosol]

2429. MAR04953
   beta-alanine [cytosol] <-> beta-alanine [mitochondria]

2430. MAR07736
   ATP [cytosol] + 3 beta-alanine [cytosol] + H2O [cytosol] -> ADP [cytosol] + 3 beta-alanine [extracellular] + H+ [cytosol] + Pi [cytosol]
   Genes: SLC32A1

2431. Transport of Beta Alanine by Pat1 in Renal And Intestinal Cells
   beta-alanine [extracellular] + H+ [extracellular] -> beta-alanine [cytosol] + H+ [cytosol]
   Genes: SLC36A1

2432. MAR09602
   beta-alanine [extracellular] + 2 chloride [extracellular] + 3 Na+ [extracellular] -> beta-alanine [cytosol] + 2 chloride [cytosol] + 3 Na+ [cytosol]
   Genes: SLC6A12

Subsystem: Transport